Histidine metabolism in Acinetobacter haemolyticus NIPH 261
Subsystem of AGORA2 Acinetobacter haemolyticus NIPH 261, a genome-scale metabolic model of Acinetobacter haemolyticus NIPH 261, version 2.01. It holds 16 reactions and 20 genes.

reaction | equation | compartment | EC | gene rule | PMID
ATP phosphoribosyltransferase | ATP + 5-Phospho-alpha-D-ribose 1-diphosphate => Diphosphate + 1-(5-Phosphoribosyl)-ATP | cytosol | 2.4.2.17 | 1217986.3.2431_2.peg or 1217986.3.2957_1.peg | -
phosphoribosyl-ATP pyrophosphatase | H2O + 1-(5-Phosphoribosyl)-ATP => H+ + Diphosphate + 1-(5-Phosphoribosyl)-AMP | cytosol | 3.6.1.31 | 1217986.3.149_5_4.peg | -
phosphoribosyl-AMP cyclohydrolase | H2O + 1-(5-Phosphoribosyl)-AMP => 1-(5-Phosphoribosyl)-5-[(5-phosphoribosylamino)methylideneamino]imidazole-4-carboxamide | cytosol | 3.5.4.19 | 1217986.3.149_5_4.peg or 1217986.3.1506_5.peg | -
1-(5-phosphoribosyl)-5-[(5-phosphoribosylamino)methylideneamino)imidazole-4-carboxamide isomerase | 1-(5-Phosphoribosyl)-5-[(5-phosphoribosylamino)methylideneamino]imidazole-4-carboxamide <=> 5-[(5-phospho-1-deoxyribulos-1-ylamino)methylideneamino]-1-(5-phosphoribosyl)imidazole-4-carboxamide | cytosol | 5.3.1.16 | 1217986.3.562_6.peg | -
Imidazole-glycerol-3-phosphate synthase | L-glutamine + 5-[(5-phospho-1-deoxyribulos-1-ylamino)methylideneamino]-1-(5-phosphoribosyl)imidazole-4-carboxamide => 5-Amino-1-(5-Phospho-D-ribosyl)imidazole-4-carboxamide + D-erythro-1-(Imidazol-4-yl)glycerol 3-phosphate + L-glutamate + H+ | cytosol | 2.4.2.- | 1217986.3.560_7.peg | -
imidazoleglycerol-phosphate dehydratase | D-erythro-1-(Imidazol-4-yl)glycerol 3-phosphate => H2O + 3-(Imidazol-4-yl)-2-oxopropyl phosphate | cytosol | 4.2.1.19 | 1217986.3.559_8.peg | -
Histidinol-phosphate aminotransferase (EC 2.6.1.9) | 2-Oxoglutarate + L-Histidinol phosphate <=> L-glutamate + 3-(Imidazol-4-yl)-2-oxopropyl phosphate | cytosol | 2.6.1.9 | 1217986.3.2953_9.peg | -
histidinol dehydrogenase | H2O + L-Histidinol + 2 NAD+ => 3 H+ + L-histidine + 2 NADH | cytosol | 1.1.1.23 | 1217986.3.2954_15.peg | -
Histidase | L-histidine => Ammonium + Urocanate | cytosol | 4.3.1.3 | g.31235.CDS.1704 | -
Urocanase | H2O + Urocanate => 4-Imidazolone-5-propanoate | cytosol | 4.2.1.49 | g.31235.CDS.1013 | -
Imidazolonepropionase | 4-Imidazolone-5-propanoate + H2O => N-Formimidoyl-L-glutamate + H+ | cytosol | 3.5.2.7 | g.31235.CDS.1436 | -
formimidoylglutamase | N-Formimidoyl-L-glutamate + H2O + H+ => Formamide + L-glutamate | cytosol | 3.5.3.8 | g.31235.CDS.1985 or g.31235.CDS.2735 | -
Histidine Decarboxylase | H+ + L-histidine => CO2 + Histamine | cytosol | 4.1.1.22, 4.1.1.28 | g.31235.CDS.1417 or g.31235.CDS.111 | -
L-histidinol:NAD+ oxidoreductase | L-Histidinol + NAD+ <=> H+ + L-Histidinal + NADH | cytosol | - | g.31235.CDS.2552 or g.31235.CDS.2552 | -
L-histidinal:NAD+ oxidoreductase | H2O + L-Histidinal + NAD+ => 2 H+ + L-histidine + NADH | cytosol | - | g.31235.CDS.2552 or g.31235.CDS.2552 | -
Imidazole Acetaldeyde Dehydrogenase | H2O + imidazole-4-acetaldehyde + NAD+ => 2 H+ + imidazol-4-ylacetate + NADH | cytosol | 1.2.1.3 | g.31235.CDS.2004 or g.31235.CDS.1369 or g.31235.CDS.591 | -

Genes: 1217986.3.2431_2.peg, 1217986.3.2957_1.peg, g.31235.CDS.1985, g.31235.CDS.2735, g.31235.CDS.1704, g.31235.CDS.1417, g.31235.CDS.111, 1217986.3.2954_15.peg, g.31235.CDS.2552, 1217986.3.2953_9.peg, 1217986.3.560_7.peg, 1217986.3.559_8.peg, g.31235.CDS.2004, g.31235.CDS.1369, g.31235.CDS.591, g.31235.CDS.1436, 1217986.3.149_5_4.peg, 1217986.3.1506_5.peg, 1217986.3.562_6.peg, g.31235.CDS.1013